AGORA 1.03 Clostridium sp. 7_2_43FAA: Nucleotide interconversion
Organism: Clostridium sp. 7_2_43FAA
68 reactions and 38 genes.

- 2,3-cyclic UMP(1-) + H2O => 3-UMP(2-) + H+ in the cytosol. 2,3-Cyclic UMP 3-nucleotidohydrolase, encoded by 457396.3.peg.2268 or 457396.3.peg.2890.
- 2,3-Cyclic CMP + H2O => 3-cmp + H+ in the cytosol. 2,3-Cyclic CMP 3-nucleotidohydrolase, encoded by 457396.3.peg.2268 or 457396.3.peg.2890.
- 2,3-Cyclic AMP + H2O => 3-AMP(2-) + H+ in the cytosol. 2,3-Cyclic AMP 3-nucleotidohydrolase, encoded by 457396.3.peg.2268 or 457396.3.peg.2890.
- 2,3-Cyclic GMP + H2O => 3-GMP + H+ in the cytosol. 2,3-Cyclic GMP 3-nucleotidohydrolase, encoded by 457396.3.peg.2268 or 457396.3.peg.2890.
- AMP + ATP <=> 2 ADP in the cytosol. Adenylate Kinase (EC 2.7.4.3), encoded by 457396.3.peg.1323.
- AMP + GTP <=> ADP + GDP in the cytosol. Adentylate Kinase (GTP) (EC 2.7.4.10, 2.7.4.4), encoded by 457396.3.peg.1323.
- ATP => 3,5-cyclic AMP(1-) + Diphosphate in the cytosol. Adenylate Cyclase (EC 4.6.1.1), encoded by 457396.3.peg.322.
- ADPribose + H2O => AMP + 2 H+ + alpha-D-Ribose 5-phosphate in the cytosol. ADPribose Diphosphatase (EC 3.6.1.13), encoded by 457396.3.peg.1106 or 457396.3.peg.2669.
- L-aspartate(1-) + GTP + IMP => N6-(1,2-Dicarboxyethyl)-AMP + GDP + 2 H+ + phosphate in the cytosol. Adenylosuccinate Synthase (EC 6.3.4.4), encoded by 457396.3.peg.3361.
- H2O + adenosine 3,5-bismonophosphate(4-) => AMP + phosphate in the cytosol. 3, 5-Bisphosphate Nucleotidase (EC 3.1.3.7, 3.1.3.97), no gene assigned.
- ATP + Cytidine => ADP + CMP + H+ in the cytosol. ATPcytidine 5-Phosphotransferase (EC 2.7.1.213, 2.7.1.48), encoded by 457396.3.peg.1762 or 457396.3.peg.343.
- Cytidine + GTP => CMP + GDP + H+ in the cytosol. cytidine kinase (GTP) (EC 2.7.1.213, 2.7.1.48), encoded by 457396.3.peg.1762 or 457396.3.peg.343.
- ATP + CMP <=> ADP + CDP in the cytosol. Cytidylate Kinase (CMP) (EC 2.7.4.14, 2.7.4.25), encoded by 457396.3.peg.1283.
- AMP + CTP <=> ADP + CDP in the cytosol. adenylate kinase (CTP), encoded by 457396.3.peg.1323.
- ATP + CDP <=> ADP + CTP in the cytosol. Nucleoside-Diphosphate Kinase (ATP:CDP) (EC 2.7.4.6), encoded by 457396.3.peg.2395.
- CTP + Reduced thioredoxin => dCTP + H2O + Oxidized thioredoxin in the cytosol. ribonucleoside-triphosphate reductase (CTP) (EC 1.17.4.2), encoded by 457396.3.peg.3112 or 457396.3.peg.728.
- AMP + dCTP <=> ADP + dCDP in the cytosol. adenylate kinase (dCTP), encoded by 457396.3.peg.1323.
- ATP + dCMP <=> ADP + dCDP in the cytosol. Cytidylate Kinase (dCMP) (EC 2.7.4.13, 2.7.4.14, 2.7.4.25), encoded by 457396.3.peg.1283.
- ATP + dCDP <=> ADP + dCTP in the cytosol. Nucleoside-Diphosphate Kinase (ATP:dCDP) (EC 2.7.4.6), encoded by 457396.3.peg.2395.
- CDP + Reduced thioredoxin => dCDP + H2O + Oxidized thioredoxin in the cytosol. Ribonucleoside-Diphosphate Reductase (CDP) (EC 1.17.4.1), encoded by 457396.3.peg.1590 and 457396.3.peg.1591.
- ATP + Deoxyuridine => ADP + dUMP + H+ in the cytosol. Deoxyuridine Kinase (ATP:Deoxyuridine) (EC 2.7.1.145, 2.7.1.21), encoded by 457396.3.peg.2886.
- dUMP + 5,10-Methylenetetrahydrofolate => 7,8-Dihydrofolate + dTMP in the cytosol. Thymidylate Synthase (EC 2.1.1.45), encoded by 457396.3.peg.3439.
- ATP + dTMP => ADP + dTDP in the cytosol. DTMP Kinase (EC 2.7.4.12, 2.7.4.13, 2.7.4.9), encoded by 457396.3.peg.6.
- AMP + dTTP <=> ADP + dTDP in the cytosol. adenylate kinase (dTTP), encoded by 457396.3.peg.1323.
- ATP + dTDP <=> ADP + dTTP in the cytosol. Nucleoside-Diphosphate Kinase (ATP:dTDP) (EC 2.7.4.6), encoded by 457396.3.peg.2395.
- ATP + dUMP <=> ADP + dUDP in the cytosol. ATP:dUMP Phosphotransferase, encoded by 457396.3.peg.1686.
- AMP + dUTP <=> ADP + dUDP in the cytosol. adenylate kinase (dUTP), encoded by 457396.3.peg.1323.
- ATP + dUDP <=> ADP + dUTP in the cytosol. Nucleoside-Diphosphate Kinase (ATP:dUDP) (EC 2.7.4.6), encoded by 457396.3.peg.2395.
- Deoxyuridine + phosphate <=> 2-Deoxy-D-ribose 1-phosphate + uracil in the cytosol. Deoxyuridine Phosphorylase (EC 2.4.2.1, 2.4.2.2, 2.4.2.3), encoded by 457396.3.peg.1109 or 457396.3.peg.1262 or 457396.3.peg.2910 or 457396.3.peg.3149 or 457396.3.peg.974.
- H2O + IMP + NAD+ => H+ + NADH + Xanthosine 5-phosphate in the cytosol. IMP Dehydrogenase (EC 1.1.1.205), encoded by 457396.3.peg.2495 or 457396.3.peg.2829.
- ATP + L-glutamine + H2O + Xanthosine 5-phosphate => AMP + L-glutamate(1-) + GMP + 2 H+ + Diphosphate in the cytosol. GMP Synthase (EC 6.3.5.2), encoded by 457396.3.peg.2496.
- ATP + GMP <=> ADP + GDP in the cytosol. Guanylate Kinase (GMP:ATP) (EC 2.7.4.8), encoded by 457396.3.peg.1735.
- dATP + GMP <=> dADP + GDP in the cytosol. guanylate kinase (GMPdATP) (EC 2.7.4.8), encoded by 457396.3.peg.1735.
- AMP + dATP <=> ADP + dADP in the cytosol. adenylate kinase (dATP), encoded by 457396.3.peg.1323.
- ATP + dADP <=> ADP + dATP in the cytosol. Nucleoside-Diphosphate Kinase (ATP:dADP) (EC 2.7.4.6), encoded by 457396.3.peg.2395.
- ATP + dAMP(2-) <=> ADP + dADP in the cytosol. ATP:AMP Phosphotransferase Ec:2.7.4.11, encoded by 457396.3.peg.1323.
- GMP + H2O => Guanosine + phosphate in the cytosol. 5-Nucleotidase (GMP) (EC 3.1.3.5), encoded by 457396.3.peg.2890.
- H2O + Xanthosine 5-phosphate => phosphate + xanthosine in the cytosol. 5-Nucleotidase (XMP) (EC 3.1.3.5), encoded by 457396.3.peg.2890.
- phosphate + xanthosine <=> alpha-D-Ribose 1-phosphate + Xanthine in the cytosol. Purine-Nucleoside Phosphorylase (Xanthosine) (EC 2.4.2.-, 2.4.2.1), encoded by 457396.3.peg.1262 or 457396.3.peg.3149 or 457396.3.peg.974.
- Adenosine + phosphate <=> Adenine + alpha-D-Ribose 1-phosphate in the cytosol. Purine-Nucleoside Phosphorylase (Adenosine) (EC 2.4.2.1), encoded by 457396.3.peg.1262 or 457396.3.peg.3149 or 457396.3.peg.974.
- Adenine + H2O + H+ => Hypoxanthine + Ammonium in the cytosol. adenine deaminase (EC 3.5.4.2), encoded by 457396.3.peg.2099 or 457396.3.peg.2784.
- H2O + Hypoxanthine + NAD+ => H+ + NADH + Xanthine in the cytosol. hypoxanthine dehydrogenase (EC 1.17.1.4), encoded by 457396.3.peg.1557 or (457396.3.peg.1565 and 457396.3.peg.1566 and 457396.3.peg.1567).
- ATP + GDP <=> ADP + GTP in the cytosol. Nucleoside-Diphosphate Kinase (ATP:GDP) (EC 2.7.4.6), encoded by 457396.3.peg.2395.
- ATP + UDP <=> ADP + UTP in the cytosol. Nucleoside-Diphosphate Kinase (ATP:UDP) (EC 2.7.4.6), encoded by 457396.3.peg.2395.
- ATP + Ammonium + UTP => ADP + CTP + 2 H+ + phosphate in the cytosol. CTP Synthase (NH3) (EC 6.3.4.2), encoded by 457396.3.peg.2914.
- Cytidine + UTP => CMP + H+ + UDP in the cytosol. UTPcytidine 5-phosphotransferase, encoded by 457396.3.peg.1762 or 457396.3.peg.343.
- Reduced thioredoxin + UTP => dUTP + H2O + Oxidized thioredoxin in the cytosol. ribonucleoside-triphosphate reductase (UTP) (EC 1.17.4.2), encoded by 457396.3.peg.3112 or 457396.3.peg.728.
- AMP + UTP <=> ADP + UDP in the cytosol. Uridine triphosphate:AMP phosphotransferase, encoded by 457396.3.peg.1323.
- AMP + H2O => Adenosine + phosphate in the cytosol. 5-Nucleotidase (AMP) (EC 3.1.3.5), encoded by 457396.3.peg.2890.
- ADP + Reduced thioredoxin => dADP + H2O + Oxidized thioredoxin in the cytosol. Ribonucleoside-Diphosphate Reductase (ADP) (EC 1.17.4.1), encoded by 457396.3.peg.1590 and 457396.3.peg.1591.
- GDP + Reduced thioredoxin => dGDP + H2O + Oxidized thioredoxin in the cytosol. Ribonucleoside-Diphosphate Reductase (GDP) (EC 1.17.4.1), encoded by 457396.3.peg.1590 and 457396.3.peg.1591.
- AMP + dGTP <=> ADP + dGDP in the cytosol. adenylate kinase (dGTP), encoded by 457396.3.peg.1323.
- ATP + dGMP <=> ADP + dGDP in the cytosol. Deoxyguanylate Kinase (dGMP:ATP) (EC 2.7.4.12, 2.7.4.13, 2.7.4.8), encoded by 457396.3.peg.1735.
- ATP + dGDP <=> ADP + dGTP in the cytosol. Nucleoside-Diphosphate Kinase (ATP:dGDP) (EC 2.7.4.6), encoded by 457396.3.peg.2395.
- dGTP + H2O => Deoxyguanosine + triphosphate(5-) in the cytosol. Nucleoside triphosphate tripolyhydrolase (EC 3.1.5.1), encoded by 457396.3.peg.2431.
- ATP + Deoxyguanosine => ADP + dGMP + H+ in the cytosol. ATP:Deoxyguanosine 5-Phosphotransferase, encoded by 457396.3.peg.2318.
- dGMP + H2O => Deoxyguanosine + phosphate in the cytosol. 5-Nucleotidase (dGMP) (EC 3.1.3.5, 3.1.3.89), encoded by 457396.3.peg.2890.
- AMP + triphosphate(5-) <=> ADP + Diphosphate in the cytosol. adenylate kinase (Inorganic triphosphate) (EC 2.7.4.3), encoded by 457396.3.peg.1323.
- Reduced thioredoxin + UDP => dUDP + H2O + Oxidized thioredoxin in the cytosol. Ribonucleoside-Diphosphate Reductase (UDP) (EC 1.17.4.1), encoded by 457396.3.peg.1590 and 457396.3.peg.1591.
- ATP + Reduced thioredoxin => dATP + H2O + Oxidized thioredoxin in the cytosol. ribonucleoside-triphosphate reductase (ATP) (EC 1.17.4.2), encoded by 457396.3.peg.3112 or 457396.3.peg.728.
- GTP + Reduced thioredoxin => dGTP + H2O + Oxidized thioredoxin in the cytosol. ribonucleoside-triphosphate reductase (GTP) (EC 1.17.4.2), encoded by 457396.3.peg.3112 or 457396.3.peg.728.
- ATP + Thymidine => ADP + dTMP + H+ in the cytosol. Thymidine Kinase (ATP:Thymidine) (EC 2.7.1.145, 2.7.1.21), encoded by 457396.3.peg.2886.
- ATP + UMP <=> ADP + UDP in the cytosol. UMP Kinase (EC 2.7.4.14, 2.7.4.22, 2.7.4.4), encoded by 457396.3.peg.1686.
- Cytidine + ITP(3-) => CMP + H+ + IDP(3-) in the cytosol. ITPcytidine 5-phosphotransferase, encoded by 457396.3.peg.1283.
- ATP + IDP(3-) <=> ADP + ITP(3-) in the cytosol. Nucleoside-Diphosphate Kinase (ATP:IDP) (EC 2.7.4.6), encoded by 457396.3.peg.2395.
- 2-deoxyadenosine + H2O + H+ => Deoxyinosine + Ammonium in the cytosol. Deoxyadenosine Deaminase (EC 3.5.4.4), encoded by 457396.3.peg.1444.
- ATP + 2-deoxyadenosine => ADP + dAMP(2-) + H+ in the cytosol. Deoxyadenosine Kinase (EC 2.7.1.145, 2.7.1.74, 2.7.1.76), encoded by 457396.3.peg.2318.
- dAMP(2-) + H2O => 2-deoxyadenosine + phosphate in the cytosol. 5-Nucleotidase (dAMP) (EC 3.1.3.5, 3.1.3.89), encoded by 457396.3.peg.2890.